One subsystem of S4_minglc_871_04-11-2021 (andreas-wagner-uzh/community-assembly-2022), a genome-scale metabolic model of an organism or community that the file does not name: 6 reactions.
The model file names no subsystems; reactions are grouped by the subsystem or pathway that their identifiers have in BiGG, VMH, KEGG or MetaCyc, so a group may be only a fragment of its pathway.

1. acetyl-CoA: 4-hydroxybutanoate CoA transferase
   Acetyl-CoA + ghb <-> Acetate + 4-Hydroxybutyryl-CoA  (cytosol)

2. 4-Hydroxybutanoate:NAD+ oxidoreductase
   NAD + ghb <-> NADH + H+ + 4-Oxobutanoate  (cytosol)

3. (R)-Malate hydro-lyase
   mal-D <-> H2O + Maleate  (cytosol)

4. Acetoacetyl-CoA hydrolase
   H2O + aacoa -> CoA + acac  (cytosol)

5. Butanoate:CoA ligase (AMP-forming)
   ATP + CoA + but -> PPi + AMP + btcoa  (cytosol)

6. 2-Hydroxyglutarate:(acceptor) 2-oxidoreductase
   2-Oxoglutarate + fadh2 -> FAD + 2-Hydroxyglutarate  (cytosol)

Subsystem: Butanoate metabolism